One subsystem of Path2Models BMID000000142809, a genome-scale metabolic model of Actinobacillus suis H91-0380: 1 reaction and 1 gene.
The model assigns no subsystems; reactions are grouped by the KEGG pathway of their KEGG reaction, so a group may be only a fragment of its pathway. Arrows are two-way because the pipeline did not curate directions.

1. (1S,2R)-1-C-(indol-3-yl)glycerol 3-phosphate D-glyceraldehyde-3-phosphate-lyase, EC 4.1.2.8, 4.2.1.20
   indole + D-glyceraldehyde 3-phosphate <=> (1S,2R)-1-C-(indol-3-yl)glycerol 3-phosphate(2-)  (intracellular)
   Genes: ASU2_03055

Subsystem: Benzoxazinoid biosynthesis